One carbon pool by folate - Delftia sp. HK171
KEGG pathway dhk00670
Organism: Delftia sp. HK171 (Prokaryotes > Bacteria > Betaproteobacteria > Delftia)
Genes are placed on KEGG's reference pathway by orthology. The organism may not use every step.
Class: Metabolism > Metabolism of cofactors and vitamins

C1-unit interconversion, prokaryotes (module M00140, partly present):
1. Tetrahydrofolate <=> 5,10-Methylenetetrahydrofolate. 5,10-Methylenetetrahydrofolate + Glycine + H2O <=> Tetrahydrofolate + L-Serine (R00945, EC 2.1.2.1). Catalysed by glycine hydroxymethyltransferase: glyA (BO996_16865), BO996_16890, glyA (BO996_22740).
2. 5,10-Methylenetetrahydrofolate <=> 5,10-Methenyltetrahydrofolate. 5,10-Methylenetetrahydrofolate + NADP+ <=> 5,10-Methenyltetrahydrofolate + NADPH (R01220, EC 1.5.1.5). Catalysed by methylenetetrahydrofolate dehydrogenase (NADP+) / methenyltetrahydrofolate cyclohydrolase: BO996_18200.
3. 5,10-Methenyltetrahydrofolate <=> 10-Formyltetrahydrofolate. 5,10-Methenyltetrahydrofolate + H2O <=> 10-Formyltetrahydrofolate + H+ (R01655, EC 3.5.4.9). Catalysed by methylenetetrahydrofolate dehydrogenase (NADP+) / methenyltetrahydrofolate cyclohydrolase: BO996_18200.
4. 10-Formyltetrahydrofolate <=> Tetrahydrofolate. Reaction R00943. No gene is listed for this step.

Methionine degradation (module M00035, partly present):
1. L-Methionine => S-Adenosyl-L-methionine. Orthophosphate + Diphosphate + S-Adenosyl-L-methionine <=> ATP + L-Methionine + H2O (R00177, EC 2.5.1.6). Catalysed by S-adenosylmethionine synthetase: BO996_26110.
2. S-Adenosyl-L-methionine => S-Adenosyl-L-homocysteine. Reaction R04858. No gene is listed for this step.
3. S-Adenosyl-L-homocysteine => L-Homocysteine. S-Adenosyl-L-homocysteine + H2O <=> Adenosine + L-Homocysteine (R00192, EC 3.13.2.1). Catalysed by adenosylhomocysteinase: BO996_27795.
4. L-Serine + L-Homocysteine => L-Cystathionine. Reaction R01290. No gene is listed for this step.

Further reactions:
- 5-Methyltetrahydrofolate <=> Tetrahydrofolate. 5-Methyltetrahydrofolate + L-Homocysteine <=> Tetrahydrofolate + L-Methionine (R00946, EC 2.1.1.13). Catalysed by 5-methyltetrahydrofolate--homocysteine methyltransferase: BO996_02150.
- Tetrahydrofolate <=> 5,10-Methylenetetrahydrofolate. [Protein]-S8-aminomethyldihydrolipoyllysine + Tetrahydrofolate <=> Dihydrolipoylprotein + 5,10-Methylenetetrahydrofolate + Ammonia (R04125, EC 2.1.2.10). Catalysed by glycine cleavage system T protein (aminomethyltransferase): gcvT (BO996_19395).
- 5,10-Methylenetetrahydrofolate <=> Dihydrofolate. dUMP + 5,10-Methylenetetrahydrofolate <=> Dihydrofolate + dTMP (R02101, EC 2.1.1.45). Catalysed by thymidylate synthase: BO996_22815.
- Dihydrofolate <=> Tetrahydrofolate. Tetrahydrofolate + NAD+ <=> Dihydrofolate + NADH + H+ (R00936, EC 1.5.1.3). Catalysed by dihydrofolate reductase: BO996_22820.
- Dihydrofolate <=> Tetrahydrofolate. Tetrahydrofolate + NADP+ <=> Dihydrofolate + NADPH + H+ (R00939, EC 1.5.1.3). Catalysed by dihydrofolate reductase: BO996_22820.
- 5,10-Methylenetetrahydrofolate => 5-Methyltetrahydrofolate. 5-Methyltetrahydrofolate + NAD+ <=> 5,10-Methylenetetrahydrofolate + NADH + H+ (R07168, EC 1.5.1.54). Catalysed by methylenetetrahydrofolate reductase (NADH): BO996_27785.
- 5,10-Methenyltetrahydrofolate => Folinic acid. Folinic acid <=> 5,10-Methenyltetrahydrofolate + H2O (R02300, EC 2.1.2.10). Catalysed by glycine cleavage system T protein (aminomethyltransferase): gcvT.
- Folinic acid => 5,10-Methenyltetrahydrofolate. ATP + Folinic acid + H+ <=> ADP + Orthophosphate + 5,10-Methenyltetrahydrofolate (R02301, EC 6.3.3.2). Catalysed by 5-formyltetrahydrofolate cyclo-ligase: BO996_06415.
- 5,10-Methenyltetrahydrofolate => Tetrahydrofolate. 5'-Phosphoribosylglycinamide + 5,10-Methenyltetrahydrofolate + H2O <=> 5'-Phosphoribosyl-N-formylglycinamide + Tetrahydrofolate (R04326, EC 2.1.2.2). Catalysed by phosphoribosylglycinamide formyltransferase 1: BO996_24965.
- 10-Formyltetrahydrofolate => Tetrahydrofolate. 10-Formyltetrahydrofolate + H2O <=> Formate + Tetrahydrofolate (R00944, EC 3.5.1.10). Catalysed by formyltetrahydrofolate deformylase: BO996_05485.
- 10-Formyltetrahydrofolate <=> Tetrahydrofolate. 10-Formyltetrahydrofolate + 5'-Phosphoribosylglycinamide <=> Tetrahydrofolate + 5'-Phosphoribosyl-N-formylglycinamide (R04325, EC 2.1.2.2). Catalysed by phosphoribosylglycinamide formyltransferase 1: BO996_24965.
- 10-Formyltetrahydrofolate <=> Tetrahydrofolate. 10-Formyltetrahydrofolate + 1-(5'-Phosphoribosyl)-5-amino-4-imidazolecarboxamide <=> Tetrahydrofolate + 1-(5'-Phosphoribosyl)-5-formamido-4-imidazolecarboxamide (R04560, EC 2.1.2.3). Catalysed by phosphoribosylaminoimidazolecarboxamide formyltransferase / IMP cyclohydrolase: BO996_07850.
- Folate => Tetrahydrofolate. Tetrahydrofolate + 2 NAD+ <=> Folate + 2 NADH + 2 H+ (R00937, EC 1.5.1.3). Catalysed by dihydrofolate reductase: BO996_22820.
- Folate => Tetrahydrofolate. Tetrahydrofolate + 2 NADP+ <=> Folate + 2 NADPH + 2 H+ (R00940, EC 1.5.1.3). Catalysed by dihydrofolate reductase: BO996_22820.
- Folate <=> Dihydrofolate. Dihydrofolate + NAD+ <=> Folate + NADH + H+ (R02235, EC 1.5.1.3). Catalysed by dihydrofolate reductase: BO996_22820.
- Folate <=> Dihydrofolate. Dihydrofolate + NADP+ <=> Folate + NADPH + H+ (R02236, EC 1.5.1.3). Catalysed by dihydrofolate reductase: BO996_22820.

Other genes on the map:
- BO996_19405: glycine dehydrogenase (aminomethyl-transferring) [K00281; EC 1.4.4.2]
- BO996_15795: dihydrolipoyl dehydrogenase [K00382; EC 1.8.1.4]
- BO996_18175: dihydrolipoyl dehydrogenase [K00382; EC 1.8.1.4]
- BO996_18385: dihydrolipoyl dehydrogenase [K00382; EC 1.8.1.4]
- BO996_19400: glycine cleavage system protein H [K02437]

Modules complete in this genome:
- Tetrahydrofolate biosynthesis, GTP => THF (M00126)
- Glycine cleavage system (M00621)
